Biosynthesis of unsaturated fatty acids in Saccharomyces cerevisiae S288C
Subsystem of The Consensus Genome-Scale Metabolic Model of Yeast (hongzhonglu/digital_cell_course), a genome-scale metabolic model of Saccharomyces cerevisiae S288C. It holds 8 reactions and 3 genes.

reaction | equation | compartment | EC | gene rule | PMID
r_2156: elongase II (3-oxooctadecanoyl-CoA) | malonyl-CoA + H+ + palmitoyl-CoA -> CO2 + CoA + 3-oxooctadecanoyl-CoA | endoplasmic reticulum membrane | 2.3.1.199 | ELO2 [YCR034W] | 22345606
r_2157: elongase II or III (3-oxoicosanoyl-CoA) | malonyl-CoA + H+ + stearoyl-CoA -> CO2 + CoA + 3-oxoicosanoyl-CoA | endoplasmic reticulum membrane | 2.3.1.199 | ELO2 [YCR034W] or ELO3 [YLR372W] | 22345606
r_2158: elongase II or III (3-oxodocosanoyl-CoA) | malonyl-CoA + H+ + icosanoyl-CoA -> CO2 + CoA + 3-oxodocosanoyl-CoA | endoplasmic reticulum membrane | 2.3.1.199 | ELO2 [YCR034W] or ELO3 [YLR372W] | 22345606
r_2159: elongase II or III (3-oxotetracosanoyl-CoA) | malonyl-CoA + H+ + docosanoyl-CoA -> CO2 + CoA + 3-oxotetracosanoyl-CoA | endoplasmic reticulum membrane | 2.3.1.199 | ELO2 [YCR034W] or ELO3 [YLR372W] | 22345606
r_2160: elongase III (3-oxohexacosanoyl-CoA) | malonyl-CoA + H+ + tetracosanoyl-CoA -> CO2 + CoA + 3-oxohexacosanoyl-CoA | endoplasmic reticulum membrane | 2.3.1.199 | ELO3 [YLR372W] | 22345606
r_2182: palmitoyl-CoA desaturase (n-C16:0CoA -> n-C16:1CoA), ER membrane | H+ + palmitoyl-CoA + oxygen + NADH -> 2 H2O + palmitoleoyl-CoA(4-) + NAD | endoplasmic reticulum membrane | 1.14.19.1 | OLE1 [YGL055W] | 22345606
r_2183: stearoyl-CoA desaturase (n-C18:0CoA -> n-C18:1CoA), ER membrane | H+ + stearoyl-CoA + oxygen + NADH -> 2 H2O + NAD + oleoyl-CoA | endoplasmic reticulum membrane | 1.14.19.1 | OLE1 [YGL055W] | 22345606
r_4583: palmitoyl-CoA hydrolase | H2O + trans-2,cis-9-octadecadienoyl-CoA -> CoA + H+ + (9Z,12Z)-octadecadienoate | cytoplasm | 3.1.2.-, 3.1.2.2 | - | -

Genes: ELO2, ELO3, OLE1